Cardiolipin Biosynthesis CL(18:1(9Z)/18:1(9Z)/16:0/20:5(5Z,8Z,11Z,14Z,17Z)) (SMP0214598)

Organism: Homo sapiens
Category: Metabolic

Description:
Cardiolipin (CL) is an important component of the inner mitochondrial membrane where it constitutes about 20% of the total lipid composition. It is essential for the optimal function of numerous enzymes that are involved in mitochondrial energy metabolism (Wikipedia). Cardiolipin biosynthesis occurs mainly in the mitochondria, but there also exists an alternative synthesis route for CDP-diacylglycerol that takes place in the endoplasmic reticulum. This second route may supplement this pathway. All membrane-localized enzymes are coloured dark green in the image. First, dihydroxyacetone phosphate (or glycerone phosphate) from glycolysis is used by the cytosolic enzyme glycerol-3-phosphate dehydrogenase [NAD(+)] to synthesize sn-glycerol 3-phosphate. Second, the mitochondrial outer membrane enzyme glycerol-3-phosphate acyltransferase esterifies an acyl-group to the sn-1 position of sn-glycerol 3-phosphate to form 1-acyl-sn-glycerol 3-phosphate (lysophosphatidic acid or LPA). Third, the enzyme 1-acyl-sn-glycerol-3-phosphate acyltransferase converts LPA into phosphatidic acid (PA or 1,2-diacyl-sn-glycerol 3-phosphate) by esterifying an acyl-group to the sn-2 position of the glycerol backbone. PA is then transferred to the inner mitochondrial membrane to continue cardiolipin synthesis. Fourth, magnesium-dependent phosphatidate cytidylyltransferase catalyzes the conversion of PA into CDP-diacylglycerol. Fifth, CDP-diacylglycerol--glycerol-3-phosphate 3-phosphatidyltransferase synthesizes phosphatidylglycerophosphate (PGP). Sixth, phosphatidylglycerophosphatase and protein-tyrosine phosphatase dephosphorylates PGP to form phosphatidylglycerol (PG). Last, cardiolipin synthase catalyzes the synthesis of cardiolipin by transferring a phosphatidyl group from a second CDP-diacylglycerol to PG. It requires a divalent metal cation cofactor.

Reactions among these elements:
1. Dihydroxyacetone phosphate + NADH => Glycerol 3-phosphate + NAD; enzyme: Glycerol-3-phosphate dehydrogenase [NAD(+)], cytoplasmic (GPD1)
2. Oleoyl-CoA + Glycerol 3-phosphate => Coenzyme A + LysoPA(18:1(9Z)/0:0); enzyme: Glycerol-3-phosphate acyltransferase (GPAM), glycerol-3-phosphate acyltransferase
3. LysoPA(18:1(9Z)/0:0) + Oleoyl-CoA => PA(18:1(9Z)/18:1(9Z)) + Coenzyme A; enzyme: 1-Acyl-sn-glycerol-3-phosphate acyltransferase epsilon (AGPAT5)
4. Cytidine triphosphate + PA(18:1(9Z)/18:1(9Z)) => Pyrophosphate + CDP-DG(18:1(9Z)/18:1(9Z)); enzyme: Phosphatidate cytidylyltransferase 2 (CDS2)
5. CDP-DG(18:1(9Z)/18:1(9Z)) + Glycerol 3-phosphate => PGP(18:1(9Z)/18:1(9Z)) + Cytidine monophosphate; enzyme: CDP-diacylglycerol--glycerol-3-phosphate 3-phosphatidyltransferase, mitochondrial (PGS1)

Proteins:
Glycerol-3-phosphate dehydrogenase [NAD(+)], cytoplasmic (GPD1, P21695); 1-Acyl-sn-glycerol-3-phosphate acyltransferase epsilon (AGPAT5, Q9NUQ2); Phosphatidate cytidylyltransferase 2 (CDS2, O95674); CDP-diacylglycerol--glycerol-3-phosphate 3-phosphatidyltransferase, mitochondrial (PGS1, Q32NB8); Phosphatidylglycerophosphatase and protein-tyrosine phosphatase 1 (PTPMT1, Q8WUK0); Cardiolipin synthase (CRLS1, Q9UJA2); Glycerol-3-phosphate acyltransferase

Genes in the diagram:
GPAM

Metabolites:
CDP-DG(16:0/20:5(5Z,8Z,11Z,14Z,17Z)); CDP-DG(18:1(9Z)/18:1(9Z)); Coenzyme A; Cytidine monophosphate; Cytidine triphosphate; Dihydroxyacetone phosphate; Glycerol 3-phosphate; Hydrogen Ion; LysoPA(18:1(9Z)/0:0); NAD; NADH; Oleoyl-CoA; PA(18:1(9Z)/18:1(9Z)); PG(16:0/16:0); PGP(18:1(9Z)/18:1(9Z)); Phosphate; Pyrophosphate; Water

References:
PMID 16678169, PMID 21173190, PMID 22409430, PMID 16460752, PMID 24549054, PMID 7772607, PMID 14702039, PMID 17974005